Path2Models BMID000000142360: Retinol metabolism
Organism: Bacillus cereus FRI-35
2 reactions and 2 genes.
The model assigns no subsystems; reactions are grouped by the KEGG pathway of their KEGG reaction, so a group may be only a fragment of its pathway. Arrows are two-way because the pipeline did not curate directions.

reaction | equation | compartment | EC | gene rule | PMID
MNXR4592_i: retinol:NAD+ oxidoreductase | H(+) + NADH(2-) + retinal ⇌ all-trans-retinol + NAD(+) | intracellular | 1.1.1.1, 1.1.1.105 | BCK_19335 or BCK_23500 | -
MNXR4593_i: retinol: NADP+ oxidoreductase | H(+) + retinal + NADPH ⇌ all-trans-retinol + NADP(+) | intracellular | 1.1.1.-, 1.1.1.105, 1.1.1.300 | BCK_19335 or BCK_23500 | -